Transport, Outer Membrane Porin in an organism or community that the file does not name
Subsystem of ST31246_grampos_2022gapclosed (jeremymchacon/comets_protocols), a genome-scale metabolic model of an organism or community that the file does not name. It holds 111 reactions and 3 genes.
The model file names no subsystems; reactions are grouped by the subsystem or pathway that their identifiers have in BiGG, VMH, KEGG or MetaCyc, so a group may be only a fragment of its pathway.

- 2',3'-Cyclic AMP [extracellular space] <-> 2',3'-Cyclic AMP [periplasm]. 23cAMP transport via diffusion (extracellular to periplasm), no gene assigned.
- 2',3'-Cyclic CMP [extracellular space] <-> 2',3'-Cyclic CMP [periplasm]. 23cCMP transport via diffusion (extracellular to periplasm), no gene assigned.
- 2',3'-Cyclic GMP [extracellular space] <-> 2',3'-Cyclic GMP [periplasm]. 23cGMP transport via diffusion (extracellular to periplasm), no gene assigned.
- 2',3'-Cyclic UMP [extracellular space] <-> 2',3'-Cyclic UMP [periplasm]. 23cUMP transport via diffusion (extracellular to periplasm), no gene assigned.
- 3 Hydroxyphenylacetic acid [extracellular space] <-> 3 Hydroxyphenylacetic acid [periplasm]. 3 hydroxyphenylacetic acid transport via diffusion extracellular to periplasm, encoded by ST2698413324.
- 4-Hydroxy-benzyl alcohol [extracellular space] <-> 4-Hydroxy-benzyl alcohol [periplasm]. 4-hydroxy-benzyl alcohol transport via diffusion (extracellular to periplasm), encoded by ST2698410995.
- 4-Aminobutanoate [extracellular space] <-> 4-Aminobutanoate [periplasm]. 4-aminobutyrate transport via diffusion (extracellular to periplasm), no gene assigned.
- N-Acetyl-D-glucosamine [extracellular space] <-> N-Acetyl-D-glucosamine [periplasm]. N-Acetyl-D-glucosamine transport via diffusion (extracellular to periplasm), no gene assigned.
- O-Acetyl-L-serine [extracellular space] <-> O-Acetyl-L-serine [periplasm]. O-Acetyl-L-serine transport via diffusion (extracellular to periplasm), no gene assigned.
- Acetate [extracellular space] <-> Acetate [periplasm]. Acetate transport via diffusion (extracellular to periplasm), encoded by ST2698410995.
- Adenine [extracellular space] <-> Adenine [periplasm]. Adenine transport via diffusion (extracellular to periplasm), no gene assigned.
- Agmatine [extracellular space] <-> Agmatine [periplasm]. Agmatine transport via diffusion (extracellular to periplasm), no gene assigned.
- Allantoin [extracellular space] <-> Allantoin [periplasm]. Allantoin transport via diffusion (extracellular to periplasm), no gene assigned.
- AMP [extracellular space] <-> AMP [periplasm]. AMP transport via diffusion (extracellular to periplasm), no gene assigned.
- N-Acetyl-D-glucosamine(anhydrous)N-Acetylmuramic acid [extracellular space] <-> N-Acetyl-D-glucosamine(anhydrous)N-Acetylmuramic acid [periplasm]. GlcNAc-anhMurNAc transport via diffusion (extracellular to periplasm), no gene assigned.
- Arbutin [extracellular space] -> Arbutin [periplasm]. Arbutin transport via diffusion (extracellular to periplasm), no gene assigned.
- Arsenite [extracellular space] <-> Arsenite [periplasm]. Arsenite transport via diffusion (extracellular to periplasm), no gene assigned.
- L-Aspartate [extracellular space] <-> L-Aspartate [periplasm]. L-aspartate transport via diffusion (extracellular to periplasm), no gene assigned.
- Butanesulfonate [extracellular space] <-> Butanesulfonate [periplasm]. Butanesulfonate transport via diffusion (extracellular to periplasm), encoded by ST2698410995.
- Butyrate (n-C4:0) [extracellular space] <-> Butyrate (n-C4:0) [periplasm]. Butyrate transport via diffusion (extracellular to periplasm), encoded by ST2698410995.
- Calcium [extracellular space] <-> Calcium [periplasm]. Calcium (Ca+2) transport via diffusion (extracellular to periplasm) (EC 3.6.3.8), encoded by ST2698410995.
- Cadmium [extracellular space] <-> Cadmium [periplasm]. Cadmium (Cd+2) transport via diffusion (extracellular to periplasm), encoded by ST2698410995.
- N,N'-diacetylchitobiose [extracellular space] <-> N,N'-diacetylchitobiose [periplasm]. Chitobiose transport via diffusion (extracellular to periplasm), no gene assigned.
- Citrate [extracellular space] <-> Citrate [periplasm]. Citrate transport via diffusion (extracellular to periplasm), no gene assigned.
- Cellobiose [extracellular space] <-> Cellobiose [periplasm]. Cellobiose transport transport via diffusion extracellular to periplasm, encoded by ST2698413324.
- Cellobiose [periplasm] -> Cellobiose [cytosol]. Cellobiose transport via permease, no gene assigned.
- Chloride [extracellular space] <-> Chloride [periplasm]. Chloride (Cl-1) transport via diffusion (extracellular to periplasm), encoded by ST2698410995.
- CMP [extracellular space] <-> CMP [periplasm]. CMP transport via diffusion (extracellular to periplasm), no gene assigned.
- CO2 [extracellular space] <-> CO2 [periplasm]. CO2 transport via diffusion (extracellular to periplasm), encoded by ST2698410995.
- Co2+ [extracellular space] <-> Co2+ [periplasm]. Cobalt (Co+2) transport via diffusion (extracellular to periplasm), encoded by ST2698410995.
- L-Carnitine [extracellular space] <-> L-Carnitine [periplasm]. L-carnitine transport via diffusion (extracellular to periplasm), no gene assigned.
- Cu2+ [extracellular space] <-> Cu2+ [periplasm]. Copper (Cu+2) transport via diffusion (extracellular to periplasm), encoded by ST2698410995.
- Cu+ [extracellular space] <-> Cu+ [periplasm]. Copper (Cu+1) transport via diffusion (extracellular to periplasm), encoded by ST2698410995.
- D-Alanine [periplasm] -> D-Alanine [extracellular space]. D-Alanine transport via diffusion (extracellular to periplasm), no gene assigned.
- DAMP [extracellular space] <-> DAMP [periplasm]. DAMP transport via diffusion (extracellular to periplasm), no gene assigned.
- D Arabinose [extracellular space] <-> D Arabinose [periplasm]. D-arabinose transport via diffusion (extracellular to periplasm), encoded by ST2698413324.
- Decanoate (n-C10:0) [extracellular space] <-> Decanoate (n-C10:0) [periplasm]. Decanoate transport via diffusion (extracellular to periplasm), no gene assigned.
- DCMP [extracellular space] <-> DCMP [periplasm]. DCMP transport via diffusion (extracellular to periplasm), no gene assigned.
- DGMP [extracellular space] <-> DGMP [periplasm]. DGMP transport via diffusion (extracellular to periplasm), no gene assigned.
- Deoxyguanosine [extracellular space] <-> Deoxyguanosine [periplasm]. Deoxyguanosine transport via diffusion (extracellular to periplasm), no gene assigned.
- DTMP [extracellular space] <-> DTMP [periplasm]. DTMP transport via diffusion (extracellular to periplasm), no gene assigned.
- Ethanesulfonate [extracellular space] <-> Ethanesulfonate [periplasm]. Ethanesulfonate transport via diffusion (extracellular to periplasm), encoded by ST2698410995.
- Ethanol [extracellular space] <-> Ethanol [periplasm]. Ethanol transport via diffusion (extracellular to periplasm), encoded by ST2698410995.
- Fe2+ [extracellular space] <-> Fe2+ [periplasm]. Iron (II) transport via diffusion (extracellular to periplasm), encoded by ST2698410995.
- Fe3+ [extracellular space] <-> Fe3+ [periplasm]. Iron (III) transport via diffusion (extracellular to periplasm), encoded by ST2698410995.
- Formate [extracellular space] <-> Formate [periplasm]. Formate transport via diffusion (extracellular to periplasm), encoded by ST2698410995.
- D-Fructose [extracellular space] <-> D-Fructose [periplasm]. D-fructose transport via diffusion (extracellular to periplasm), no gene assigned.
- Fumarate [extracellular space] <-> Fumarate [periplasm]. Fumarate transport via diffusion (extracellular to periplasm), no gene assigned.
- Sn-Glycero-3-phosphocholine [extracellular space] <-> Sn-Glycero-3-phosphocholine [periplasm]. Glycero-3-phosphocholine transport via diffusion (extracellular to periplasm), no gene assigned.
- Sn-Glycero-3-phosphoethanolamine [extracellular space] <-> Sn-Glycero-3-phosphoethanolamine [periplasm]. Glycero-3-phosphoethanolamine transport via diffusion (extracellular to periplasm), no gene assigned.
- L-Galactonate [extracellular space] <-> L-Galactonate [periplasm]. L-galactonate transport via diffusion (extracellular to periplasm), no gene assigned.
- D-Galacturonate [extracellular space] <-> D-Galacturonate [periplasm]. D-galacturonate transport via diffusion (extracellular to periplasm), encoded by ST2698410995.
- D-Glucuronate [extracellular space] <-> D-Glucuronate [periplasm]. D-glucuronat transport via diffusion (extracellular to periplasm), encoded by ST2698410995.
- L-Glutamine [extracellular space] <-> L-Glutamine [periplasm]. L-glutamine transport via diffusion (extracellular to periplasm), no gene assigned.
- Glycolate [extracellular space] <-> Glycolate [periplasm]. Glycolate transport via diffusion (extracellular to periplasm), no gene assigned.
- Glycerol [extracellular space] <-> Glycerol [periplasm]. Glycerol transport via diffusion (extracellular to periplasm), encoded by ST2698410995.
- GMP [extracellular space] <-> GMP [periplasm]. GMP transport via diffusion (extracellular to periplasm), no gene assigned.
- H2O [extracellular space] <-> H2O [periplasm]. H2O transport via diffusion (extracellular to periplasm), encoded by G_ST2698410995 (can also be spontaneous).
- H2 [extracellular space] <-> H2 [periplasm]. Hydrogen transport via diffusion (extracellular to periplasm), encoded by ST2698410995.
- H+ [extracellular space] <-> H+ [periplasm]. Proton transport via diffusion (extracellular to periplasm), encoded by ST2698410995.
- Hypoxanthine [extracellular space] <-> Hypoxanthine [periplasm]. Hypoxanthine transport via diffusion (extracellular to periplasm), encoded by ST2698410995.
- Isocitrate [extracellular space] <-> Isocitrate [periplasm]. Citrate transport via diffusion extracellular to periplasm, no gene assigned.
- L-Isoleucine [extracellular space] <-> L-Isoleucine [periplasm]. L-isoleucine transport via diffusion (extracellular to periplasm), encoded by ST2698410995.
- IMP [extracellular space] <-> IMP [periplasm]. IMP transport via diffusion (extracellular to periplasm), no gene assigned.
- Isethionic acid [extracellular space] <-> Isethionic acid [periplasm]. Isethionate transport via diffusion (extracellular to periplasm), encoded by ST2698410995.
- Potassium [extracellular space] <-> Potassium [periplasm]. Potassium transport via diffusion (extracellular to periplasm), encoded by ST2698410995.
- L-Leucine [extracellular space] <-> L-Leucine [periplasm]. L-leucine transport via diffusion (extracellular to periplasm), encoded by ST2698410995.
- L-Lysine [extracellular space] <-> L-Lysine [periplasm]. L-lysine transport via diffusion (extracellular to periplasm), encoded by ST2698410995.
- D-Malate [extracellular space] <-> D-Malate [periplasm]. D-Malate transport via diffusion (extracellular to periplasm), no gene assigned.
- L-Malate [extracellular space] <-> L-Malate [periplasm]. Malate transport via diffusion (extracellular to periplasm), no gene assigned.
- Melibiose [extracellular space] <-> Melibiose [periplasm]. Melibiose transport via diffusion (extracellular to periplasm), no gene assigned.
- Methanol [extracellular space] <-> Methanol [periplasm]. Methanol transport via diffusion (extracellular to periplasm), encoded by ST2698410995.
- Magnesium [extracellular space] <-> Magnesium [periplasm]. Magnesium (Mg+2) transport via diffusion (extracellular to periplasm), encoded by ST2698410995.
- Mn2+ [extracellular space] <-> Mn2+ [periplasm]. Manganese (Mn+2) transport via diffusion (extracellular to periplasm), encoded by ST2698410995.
- Molybdate [extracellular space] <-> Molybdate [periplasm]. Molybdate transport via diffusion (extracellular to periplasm), encoded by ST2698410995.
- Methanesulfonate [extracellular space] <-> Methanesulfonate [periplasm]. Methanesulfonate transport via diffusion (extracellular to periplasm), encoded by ST2698410995.
- Sodium [extracellular space] <-> Sodium [periplasm]. Sodium transport via diffusion (extracellular to periplasm), encoded by ST2698410995.
- Ammonium [extracellular space] <-> Ammonium [periplasm]. Ammonia transport via diffusion (extracellular to periplasm), encoded by G_ST2698410995 (can also be spontaneous).
- Nickel [extracellular space] <-> Nickel [periplasm]. Nickel transport via diffusion (extracellular to periplasm), encoded by ST2698410995.
- Nitrite [extracellular space] <-> Nitrite [periplasm]. Nitrite transport via diffusion (extracellular to periplasm), encoded by ST2698410995.
- Nitrate [extracellular space] <-> Nitrate [periplasm]. Nitrate transport via diffusion (extracellular to periplasm), encoded by ST2698410995.
- Oxaloacetate [extracellular space] <-> Oxaloacetate [periplasm]. Oxaloacetate transport via diffusion extracellular to periplasm (EC 5.3.2.2), no gene assigned.
- Octanoate (n-C8:0) [extracellular space] <-> Octanoate (n-C8:0) [periplasm]. Octanoate transport via diffusion (extracellular to periplasm), no gene assigned.
- Ornithine [extracellular space] <-> Ornithine [periplasm]. Ornithine transport via diffusion (extracellular to periplasm), no gene assigned.
- Orotate [extracellular space] <-> Orotate [periplasm]. Orotate transport via diffusion (extracellular to periplasm), no gene assigned.
- Phosphate [extracellular space] <-> Phosphate [periplasm]. Phosphate transport via diffusion (extracellular to periplasm), encoded by ST2698410995.
- Propionate (n-C3:0) [extracellular space] <-> Propionate (n-C3:0) [periplasm]. Propionate transport via diffusion, encoded by ST2698410995.
- L-Prolinylglycine [extracellular space] <-> L-Prolinylglycine [periplasm]. L-Prolinylglycine transport via diffusion (extracellular to periplasm), no gene assigned.
- Pyruvate [periplasm] -> Pyruvate [extracellular space]. Pyruvate transport via diffusion (extracellular to periplasm), encoded by ST2698410995.
- Raffinose [extracellular space] <-> Raffinose [periplasm]. Raffinose transport transport via diffusion extracellular to periplasm, encoded by ST2698413324.
- D-Ribose [periplasm] -> D-Ribose [extracellular space]. Ribose transport via diffusion (extracellular to periplasm), no gene assigned.
- Salicin [periplasm] -> Salicin [extracellular space]. Salicin transport transport via diffusion extracellular to periplasm, encoded by ST2698413324.
- L-Serine [periplasm] -> L-Serine [extracellular space]. L-serine transport via diffusion (extracellular to periplasm), no gene assigned.
- Shikimate [extracellular space] <-> Shikimate [periplasm]. Shikimate transport via diffusion (extracellular to periplasm), no gene assigned.
- Sulfite [extracellular space] <-> Sulfite [periplasm]. Sulfite transport via diffusion (extracellular to periplasm), encoded by ST2698410995.
- Sulfate [extracellular space] <-> Sulfate [periplasm]. Sulfate transport via diffusion (extracellular to periplasm), encoded by ST2698410995.
- Sucrose [extracellular space] <-> Sucrose [periplasm]. Sucrose transport transport via diffusion (extracellular to periplasm), no gene assigned.
- Sulfoacetate [extracellular space] <-> Sulfoacetate [periplasm]. Sulfoaceate transport via diffusion (extracellular to periplasm), encoded by ST2698410995.
- D-tartrate [extracellular space] <-> D-tartrate [periplasm]. D-tartrate transport via diffusion (extracellular to periplasm), no gene assigned.
- L-tartrate [extracellular space] <-> L-tartrate [periplasm]. Tartrate transport via diffusion (extracellular to periplasm), no gene assigned.
- Taurine [extracellular space] <-> Taurine [periplasm]. Taurine transport via diffusion (extracellular to periplasm), encoded by ST2698410995.
- Thymidine [extracellular space] <-> Thymidine [periplasm]. Thymidine transport via diffusion (extracellular to periplasm), no gene assigned.
- Thiosulfate [extracellular space] <-> Thiosulfate [periplasm]. Thiosulfate transport via diffusion (extracellular to periplasm), encoded by ST2698410995.
- UMP [periplasm] -> UMP [extracellular space]. UMP transport via diffusion (extracellular to periplasm), no gene assigned.
- Urea [extracellular space] <-> Urea [periplasm]. Urea transport via diffusion (extracellular to periplasm), no gene assigned.
- L-Valine [extracellular space] <-> L-Valine [periplasm]. L-valine transport via diffusion (extracellular to periplasm), encoded by ST2698410995.
- Xanthosine 5'-phosphate [extracellular space] <-> Xanthosine 5'-phosphate [periplasm]. XMP transport via diffusion (extracellular to periplasm), no gene assigned.
- Xanthosine [extracellular space] <-> Xanthosine [periplasm]. Xanthosine transport via diffusion (extracellular to periplasm), no gene assigned.
- D-Xylose [periplasm] -> D-Xylose [extracellular space]. D-xylose transport via diffusion (extracellular to periplasm), no gene assigned.
- Zinc [extracellular space] <-> Zinc [periplasm]. Zinc (Zn+2) transport via diffusion (extracellular to periplasm), encoded by ST2698410995.
- D-Tagatose [extracellular space] <-> D-Tagatose [periplasm]. D Tagatose transport via diffusion extracellular to periplasm, no gene assigned.